# Microbial metabolism in diverse environments - Deinococcus proteolyticus
KEGG pathway dpt01120
Organism: Deinococcus proteolyticus (Prokaryotes > Bacteria > Deinococcota > Deinococcus)
The steps and any description are KEGG's general ones. This genome's genes are matched to them by orthology.
Class: Pathway map

[Pentose phosphate pathway, non-oxidative phase, fructose-6P => ribose-5P (module M00007, complete in this genome)]
(1) D-Fructose 6-phosphate + D-Glyceraldehyde 3-phosphate <=> D-Erythrose 4-phosphate + D-Xylulose 5-phosphate (R01067, EC 2.2.1.1). Catalysed by transketolase: Deipr_0516.
(2) D-Erythrose 4-phosphate + D-Fructose 6-phosphate <=> Sedoheptulose 7-phosphate + D-Glyceraldehyde 3-phosphate. Sedoheptulose 7-phosphate + D-Glyceraldehyde 3-phosphate <=> D-Erythrose 4-phosphate + D-Fructose 6-phosphate (R08575, EC 2.2.1.2). Catalysed by transaldolase: Deipr_0948.
(3) Sedoheptulose 7-phosphate + D-Glyceraldehyde 3-phosphate <=> D-Ribose 5-phosphate + D-Xylulose 5-phosphate (R01641, EC 2.2.1.1). Catalysed by transketolase: Deipr_0516.
(4) D-Xylulose 5-phosphate <=> D-Ribulose 5-phosphate. D-Ribulose 5-phosphate <=> D-Xylulose 5-phosphate (R01529, EC 5.1.3.1). Catalysed by ribulose-phosphate 3-epimerase: Deipr_2015.
(5) D-Ribulose 5-phosphate <=> D-Ribose 5-phosphate. D-Ribose 5-phosphate <=> D-Ribulose 5-phosphate (R01056, EC 5.3.1.6). Catalysed by ribose 5-phosphate isomerase A: Deipr_0704.

[Phosphate acetyltransferase-acetate kinase pathway, acetyl-CoA => acetate (module M00579, complete in this genome)]
(1) Acetyl-CoA <=> Acetyl phosphate. Acetyl-CoA + Orthophosphate <=> CoA + Acetyl phosphate (R00230, EC 2.3.1.8). Catalysed by phosphate acetyltransferase: Deipr_0245.
(2) Acetyl phosphate <=> Acetate. ATP + Acetate <=> ADP + Acetyl phosphate (R00315, EC 2.7.2.1). Catalysed by acetate kinase: Deipr_0244.

[CAM (Crassulacean acid metabolism), dark (module M00168, complete in this genome)]
(1) Phosphoenolpyruvate + CO2 <=> Oxaloacetate. Orthophosphate + Oxaloacetate <=> H2O + Phosphoenolpyruvate + CO2 (R00345, EC 4.1.1.31). Catalysed by phosphoenolpyruvate carboxylase: Deipr_0388.
(2) Oxaloacetate <=> (S)-Malate. (S)-Malate + NAD+ <=> Oxaloacetate + NADH + H+ (R00342, EC 1.1.1.37). Catalysed by malate dehydrogenase: Deipr_0097.

[Pentose phosphate pathway (Pentose phosphate cycle) (module M00004, partly present)]
(1) beta-D-Glucose 6-phosphate <=> D-Glucono-1,5-lactone 6-phosphate. beta-D-Glucose 6-phosphate + NADP+ <=> D-Glucono-1,5-lactone 6-phosphate + NADPH + H+ (R02736, EC 1.1.1.363, 1.1.1.49). Catalysed by glucose-6-phosphate 1-dehydrogenase: Deipr_1543. Alternatively: beta-D-Glucose 6-phosphate + NAD+ <=> D-Glucono-1,5-lactone 6-phosphate + NADH + H+ (R10907, EC 1.1.1.363). Catalysed by glucose-6-phosphate 1-dehydrogenase: Deipr_1543.
(2) D-Glucono-1,5-lactone 6-phosphate <=> 6-Phospho-D-gluconate. Reaction R02035. No gene is listed for this step.
(3) 6-Phospho-D-gluconate <=> D-Ribulose 5-phosphate. 6-Phospho-D-gluconate + NADP+ <=> D-Ribulose 5-phosphate + CO2 + NADPH + H+ (R01528, EC 1.1.1.44). Catalysed by 6-phosphogluconate dehydrogenase: Deipr_1544. Alternatively: 6-Phospho-D-gluconate + NAD+ <=> D-Ribulose 5-phosphate + CO2 + NADH + H+ (R10221, EC 1.1.1.343). Catalysed by 6-phosphogluconate dehydrogenase: Deipr_1544.
(4) D-Ribulose 5-phosphate <=> D-Xylulose 5-phosphate. Reaction R01529 (Deipr_2015), as in step 4 of module M00007.
(5) From the product of step 3: D-Ribulose 5-phosphate <=> D-Ribose 5-phosphate. Reaction R01056 (Deipr_0704), as in step 5 of module M00007.
(6) D-Ribose 5-phosphate + D-Xylulose 5-phosphate <=> Sedoheptulose 7-phosphate + D-Glyceraldehyde 3-phosphate. Reaction R01641 (Deipr_0516), as in step 3 of module M00007.
(7) Sedoheptulose 7-phosphate + D-Glyceraldehyde 3-phosphate <=> D-Erythrose 4-phosphate + D-Fructose 6-phosphate. Reaction R08575 (Deipr_0948), as in step 2 of module M00007.
(8) D-Erythrose 4-phosphate + D-Xylulose 5-phosphate <=> D-Fructose 6-phosphate + D-Glyceraldehyde 3-phosphate. Reaction R01067 (Deipr_0516), as in step 1 of module M00007.
(9) D-Fructose 6-phosphate <=> alpha-D-Glucose 6-phosphate. alpha-D-Glucose 6-phosphate <=> D-Fructose 6-phosphate (R13199, EC 5.3.1.9). Catalysed by glucose-6-phosphate isomerase: Deipr_0834.
(10) alpha-D-Glucose 6-phosphate <=> beta-D-Glucose 6-phosphate (R02739, EC 5.3.1.9). Catalysed by glucose-6-phosphate isomerase: Deipr_0834.

[Reductive pentose phosphate cycle (Calvin cycle) (module M00165, partly present)]
(1) CO2 + D-Ribulose 1,5-bisphosphate <=> 3-Phospho-D-glycerate. Reaction R00024. No gene is listed for this step.
(2) 3-Phospho-D-glycerate <=> 3-Phospho-D-glyceroyl phosphate. ATP + 3-Phospho-D-glycerate <=> ADP + 3-Phospho-D-glyceroyl phosphate (R01512, EC 2.7.2.3). Catalysed by phosphoglycerate kinase: Deipr_0933.
(3) 3-Phospho-D-glyceroyl phosphate <=> D-Glyceraldehyde 3-phosphate. D-Glyceraldehyde 3-phosphate + Orthophosphate + NAD+ <=> 3-Phospho-D-glyceroyl phosphate + NADH + H+ (R01061, EC 1.2.1.12). Catalysed by glyceraldehyde 3-phosphate dehydrogenase (phosphorylating): Deipr_0934.
(4) D-Glyceraldehyde 3-phosphate <=> Glycerone phosphate (R01015, EC 5.3.1.1). Catalysed by triosephosphate isomerase (TIM): Deipr_0931.
(5) D-Glyceraldehyde 3-phosphate + Glycerone phosphate <=> D-Fructose 1,6-bisphosphate. D-Fructose 1,6-bisphosphate <=> Glycerone phosphate + D-Glyceraldehyde 3-phosphate (R01068, EC 4.1.2.13). Catalysed by fructose-bisphosphate aldolase, class II: Deipr_2020.
(6) D-Fructose 1,6-bisphosphate <=> D-Fructose 6-phosphate. D-Fructose 1,6-bisphosphate + H2O <=> D-Fructose 6-phosphate + Orthophosphate (R00762, EC 3.1.3.11). Catalysed by fructose-1,6-bisphosphatase II: Deipr_1861.
(7) D-Fructose 6-phosphate + D-Glyceraldehyde 3-phosphate <=> D-Erythrose 4-phosphate + D-Xylulose 5-phosphate. Reaction R01067 (Deipr_0516), as in step 1 of module M00007.
(8) D-Erythrose 4-phosphate + Glycerone phosphate <=> Sedoheptulose 1,7-bisphosphate. Sedoheptulose 1,7-bisphosphate <=> Glycerone phosphate + D-Erythrose 4-phosphate (R01829, EC 4.1.2.13). Catalysed by fructose-bisphosphate aldolase, class II: Deipr_2020.
(9) From the product of step 7: D-Erythrose 4-phosphate + D-Fructose 6-phosphate <=> Sedoheptulose 7-phosphate + D-Glyceraldehyde 3-phosphate. Reaction R08575 (Deipr_0948), as in step 2 of module M00007.
(10) From the product of step 8: Sedoheptulose 1,7-bisphosphate <=> Sedoheptulose 7-phosphate. Reaction R01845. No gene is listed for this step.
(11) Sedoheptulose 7-phosphate + D-Glyceraldehyde 3-phosphate <=> D-Ribose 5-phosphate + D-Xylulose 5-phosphate. Reaction R01641 (Deipr_0516), as in step 3 of module M00007.
(12) D-Ribose 5-phosphate <=> D-Ribulose 5-phosphate. Reaction R01056 (Deipr_0704), as in step 5 of module M00007.
(13) From the product of step 11: D-Xylulose 5-phosphate <=> D-Ribulose 5-phosphate. Reaction R01529 (Deipr_2015), as in step 4 of module M00007.
(14) D-Ribulose 5-phosphate <=> D-Ribulose 1,5-bisphosphate. Reaction R01523. No gene is listed for this step.

[Reductive citrate cycle (Arnon-Buchanan cycle) (module M00173, partly present)]
(1) Acetyl-CoA <=> Pyruvate. Reaction R01196 or R10866. No gene is listed for this step.
(2) Pyruvate <=> Phosphoenolpyruvate. ATP + Pyruvate + H2O <=> AMP + Phosphoenolpyruvate + Orthophosphate (R00199, EC 2.7.9.2). Catalysed by pyruvate, water dikinase: Deipr_1182.
(3) Phosphoenolpyruvate <=> Oxaloacetate. Reaction R00345 (Deipr_0388), as in step 1 of module M00168.
(4) Oxaloacetate <=> (S)-Malate. Reaction R00342 (Deipr_0097), as in step 2 of module M00168.
(5) (S)-Malate <=> Fumarate. (S)-Malate <=> Fumarate + H2O (R01082, EC 4.2.1.2). Catalysed by fumarate hydratase, class II: Deipr_1747.
(6) Fumarate <=> Succinate. Quinone + Succinate <=> Hydroquinone + Fumarate (R02164, EC 1.3.5.1). Catalysed by succinate dehydrogenase flavoprotein subunit: Deipr_0995; succinate dehydrogenase iron-sulfur subunit: Deipr_0994; succinate dehydrogenase cytochrome b subunit: Deipr_0997; succinate dehydrogenase membrane anchor subunit: Deipr_0996.
(7) Succinate <=> Succinyl-CoA. ATP + Succinate + CoA <=> ADP + Orthophosphate + Succinyl-CoA (R00405, EC 6.2.1.5). Catalysed by succinyl-CoA synthetase alpha subunit: Deipr_0965; succinyl-CoA synthetase beta subunit: Deipr_0966.
(8) Succinyl-CoA <=> 2-Oxoglutarate. Reaction R01197. No gene is listed for this step.
(9) 2-Oxoglutarate <=> Isocitrate. Isocitrate + NADP+ <=> 2-Oxoglutarate + CO2 + NADPH + H+ (R00267, EC 1.1.1.42). Catalysed by isocitrate dehydrogenase: Deipr_0474.
(10) Isocitrate <=> cis-Aconitate. Isocitrate <=> cis-Aconitate + H2O (R01900, EC 4.2.1.3). Catalysed by aconitate hydratase: Deipr_1153.
(11) cis-Aconitate <=> Citrate. Citrate <=> cis-Aconitate + H2O (R01325, EC 4.2.1.3). Catalysed by aconitate hydratase: Deipr_1153.
(12) Citrate <=> (3S)-Citryl-CoA. Reaction R01322. No gene is listed for this step.
(13) (3S)-Citryl-CoA <=> Oxaloacetate + Acetyl-CoA. Reaction R00354. No gene is listed for this step.

[Homoprotocatechuate degradation, homoprotocatechuate => 2-oxohept-3-enedioate (module M00533, partly present)]
(1) 3,4-Dihydroxyphenylacetate <=> 2-Hydroxy-5-carboxymethylmuconate semialdehyde. Reaction R03303. No gene is listed for this step.
(2) 2-Hydroxy-5-carboxymethylmuconate semialdehyde <=> 5-Carboxymethyl-2-hydroxymuconate. 2-Hydroxy-5-carboxymethylmuconate semialdehyde + NAD+ + H2O <=> 5-Carboxymethyl-2-hydroxymuconate + NADH + H+ (R04418, EC 1.2.1.60). Catalysed by 5-carboxymethyl-2-hydroxymuconic-semialdehyde dehydrogenase: Deipr_2622.
(3) 5-Carboxymethyl-2-hydroxymuconate <=> 5-Carboxy-2-oxohept-3-enedioate (R04379, EC 5.3.3.10). Catalysed by 5-carboxymethyl-2-hydroxymuconate isomerase: Deipr_2616.
(4) 5-Carboxy-2-oxohept-3-enedioate <=> 2-Hydroxyhepta-2,4-dienedioate. 5-Carboxy-2-oxohept-3-enedioate <=> 2-Hydroxyhepta-2,4-dienedioate + CO2 (R04380, EC 4.1.1.68). Catalysed by 5-oxopent-3-ene-1,2,5-tricarboxylate decarboxylase / 2-hydroxyhepta-2,4-diene-1,7-dioate isomerase: Deipr_2617.
(5) 2-Hydroxyhepta-2,4-dienedioate <=> 2-Oxohept-3-enedioate. 2-Oxohept-3-enedioate <=> 2-Hydroxyhepta-2,4-dienedioate (R04134, EC 5.3.3.-). Catalysed by 5-oxopent-3-ene-1,2,5-tricarboxylate decarboxylase / 2-hydroxyhepta-2,4-diene-1,7-dioate isomerase: Deipr_2617.

[Further reactions]
Acetyl-CoA <=> Malonyl-CoA. ATP + Acetyl-CoA + HCO3- <=> ADP + Orthophosphate + Malonyl-CoA (R00742, EC 6.4.1.2). Catalysed by acetyl-CoA carboxylase, biotin carboxylase subunit: Deipr_1352; acetyl-CoA carboxylase carboxyl transferase subunit alpha: Deipr_1629; acetyl-CoA carboxylase carboxyl transferase subunit beta: Deipr_1630; acetyl-CoA carboxylase biotin carboxyl carrier protein: Deipr_1353.
Propenoyl-CoA <=> Propanoyl-CoA. Propanoyl-CoA + NADP+ <=> Propenoyl-CoA + NADPH + H+ (R00919, EC 1.3.1.-). Catalysed by acrylyl-CoA reductase (NADPH): Deipr_1000.
(S)-Methylmalonyl-CoA <=> (R)-Methylmalonyl-CoA. (R)-Methylmalonyl-CoA <=> (S)-Methylmalonyl-CoA (R02765, EC 5.1.99.1). Catalysed by methylmalonyl-CoA/ethylmalonyl-CoA epimerase: Deipr_0598.
(R)-Methylmalonyl-CoA <=> Succinyl-CoA (R00833, EC 5.4.99.2). Catalysed by methylmalonyl-CoA mutase: Deipr_2012.
(S)-3-Hydroxybutanoyl-CoA <=> Acetoacetyl-CoA. (S)-3-Hydroxybutanoyl-CoA + NAD+ <=> Acetoacetyl-CoA + NADH + H+ (R01975, EC 1.1.1.35). Catalysed by 3-hydroxyacyl-CoA dehydrogenase: Deipr_0457.
Acetoacetyl-CoA <=> Acetyl-CoA. 2 Acetyl-CoA <=> CoA + Acetoacetyl-CoA (R00238, EC 2.3.1.16, 2.3.1.9). Catalysed by acetyl-CoA C-acetyltransferase: Deipr_0671; acetyl-CoA acyltransferase: Deipr_0459.
(2S)-Ethylmalonyl-CoA <=> (2R)-Ethylmalonyl-CoA (R09979, EC 5.1.99.1). Catalysed by methylmalonyl-CoA/ethylmalonyl-CoA epimerase: Deipr_0598.
L-Malyl-CoA <=> (S)-Malate. L-Malyl-CoA + H2O <=> (S)-Malate + CoA (R10612, EC 3.1.2.30). Catalysed by (3S)-malyl-CoA thioesterase: Deipr_2520.
Oxaloacetate + Acetyl-CoA <=> Citrate. Citrate + CoA <=> Acetyl-CoA + H2O + Oxaloacetate (R00351, EC 2.3.3.1). Catalysed by citrate synthase: Deipr_0432.
Isocitrate <=> Oxalosuccinate. Isocitrate + NADP+ <=> Oxalosuccinate + NADPH + H+ (R01899, EC 1.1.1.42). Catalysed by isocitrate dehydrogenase: Deipr_0474.
Oxalosuccinate <=> 2-Oxoglutarate. Oxalosuccinate <=> 2-Oxoglutarate + CO2 (R00268, EC 1.1.1.42). Catalysed by isocitrate dehydrogenase: Deipr_0474.
2-Oxoglutarate <=> L-Glutamate. L-Glutamate + NADP+ + H2O <=> 2-Oxoglutarate + Ammonia + NADPH + H+ (R00248, EC 1.4.1.13, 1.4.1.3). Catalysed by glutamate dehydrogenase (NAD(P)+): Deipr_0071, Deipr_0072; glutamate synthase (NADPH) large chain: Deipr_2013; glutamate synthase (NADPH) small chain: Deipr_2014.
5-Oxopentanoate <=> Glutarate. 5-Oxopentanoate + NAD+ + H2O <=> Glutarate + NADH + H+ (R02401, EC 1.2.1.20). Catalysed by succinate-semialdehyde dehydrogenase / glutarate-semialdehyde dehydrogenase: Deipr_2256.
Glutaryl-CoA <=> Crotonoyl-CoA. Glutaryl-CoA + Electron-transferring flavoprotein <=> Crotonoyl-CoA + Reduced electron-transferring flavoprotein + CO2 (R02488, EC 1.3.8.6). Catalysed by glutaryl-CoA dehydrogenase: Deipr_0348, Deipr_2207.
Glycine <=> L-Serine. 5,10-Methylenetetrahydrofolate + Glycine + H2O <=> Tetrahydrofolate + L-Serine (R00945, EC 2.1.2.1). Catalysed by glycine hydroxymethyltransferase: Deipr_1567.
D-Glycerate <=> 2-Phospho-D-glycerate. D-Glycerate + ATP <=> 2-Phospho-D-glycerate + ADP (R08572, EC 2.7.1.165). Catalysed by glycerate 2-kinase: Deipr_2522.
2-Phospho-D-glycerate <=> Phosphoenolpyruvate. 2-Phospho-D-glycerate <=> Phosphoenolpyruvate + H2O (R00658, EC 4.2.1.11). Catalysed by enolase 1/2/3: Deipr_0003.
trans-Cinnamate <=> cis-3-(3-Carboxyethenyl)-3,5-cyclohexadiene-1,2-diol. trans-Cinnamate + Oxygen + NADH + H+ <=> cis-3-(3-Carboxyethenyl)-3,5-cyclohexadiene-1,2-diol + NAD+ (R06783, EC 1.14.12.19). Catalysed by 3-phenylpropionate/trans-cinnamate dioxygenase ferredoxin component: Deipr_0604.
2-(1,2-Epoxy-1,2-dihydrophenyl)acetyl-CoA <=> 2-Oxepin-2(3H)-ylideneacetyl-CoA (R09837, EC 5.3.3.18). Catalysed by 2-(1,2-epoxy-1,2-dihydrophenyl)acetyl-CoA isomerase: Deipr_0297.
3-Oxo-5,6-dehydrosuberyl-CoA <=> 5-Carboxy-2-pentenoyl-CoA. 3-Oxo-5,6-dehydrosuberyl-CoA + CoA <=> 5-Carboxy-2-pentenoyl-CoA + Acetyl-CoA (R09839, EC 2.3.1.223). Catalysed by 2-(1,2-epoxy-1,2-dihydrophenyl)acetyl-CoA isomerase: Deipr_0297.
(3S)-3-Hydroxyadipyl-CoA <=> 3-Oxoadipyl-CoA. (3S)-3-Hydroxyadipyl-CoA + NAD+ <=> 3-Oxoadipyl-CoA + NADH + H+ (R06941, EC 1.1.1.157). Catalysed by 3-hydroxybutyryl-CoA dehydrogenase: Deipr_0673, Deipr_1309.
3-Oxoadipyl-CoA <=> Succinyl-CoA. Succinyl-CoA + Acetyl-CoA <=> CoA + 3-Oxoadipyl-CoA (R00829, EC 2.3.1.16). Catalysed by acetyl-CoA acyltransferase: Deipr_0459.
Acetate <=> Acetyl-CoA. ATP + Acetate + CoA <=> AMP + Diphosphate + Acetyl-CoA (R00235, EC 6.2.1.1). Catalysed by acetyl-CoA synthetase: Deipr_0606, Deipr_1344, Deipr_1530.
Formate + Tetrahydrofolate <=> 10-Formyltetrahydrofolate. Tetrahydrofolate + Formate + ATP <=> ADP + Orthophosphate + 10-Formyltetrahydrofolate (R00943, EC 6.3.4.3). Catalysed by formate--tetrahydrofolate ligase: Deipr_2145.
10-Formyltetrahydrofolate <=> 5,10-Methenyltetrahydrofolate. 5,10-Methenyltetrahydrofolate + H2O <=> 10-Formyltetrahydrofolate + H+ (R01655, EC 3.5.4.9). Catalysed by methylenetetrahydrofolate dehydrogenase (NADP+) / methenyltetrahydrofolate cyclohydrolase: Deipr_0052, Deipr_1422.
5,10-Methenyltetrahydrofolate <=> 5,10-Methylenetetrahydrofolate. 5,10-Methylenetetrahydrofolate + NADP+ <=> 5,10-Methenyltetrahydrofolate + NADPH (R01220, EC 1.5.1.5). Catalysed by methylenetetrahydrofolate dehydrogenase (NADP+) / methenyltetrahydrofolate cyclohydrolase: Deipr_0052, Deipr_1422.
(2R)-O-Phospho-3-sulfolactate <=> (2R)-3-Sulfolactate. (2R)-O-Phospho-3-sulfolactate + H2O <=> (2R)-3-Sulfolactate + Orthophosphate (R05789, EC 3.1.3.71). Catalysed by 2-phosphosulfolactate phosphatase: Deipr_2016.
(2R)-3-Sulfolactate <=> 3-Sulfopyruvate. (2R)-3-Sulfolactate + NAD+ <=> 3-Sulfopyruvate + NADH + H+ (R07136, EC 1.1.1.37). Catalysed by malate dehydrogenase: Deipr_0097.
L-Aspartate <=> 4-Phospho-L-aspartate. ATP + L-Aspartate <=> ADP + 4-Phospho-L-aspartate (R00480, EC 2.7.2.4). Catalysed by aspartate kinase: Deipr_0941.
4-Phospho-L-aspartate <=> L-Aspartate 4-semialdehyde. L-Aspartate 4-semialdehyde + Orthophosphate + NADP+ <=> 4-Phospho-L-aspartate + NADPH + H+ (R02291, EC 1.2.1.11). Catalysed by aspartate-semialdehyde dehydrogenase: Deipr_0985.
D-Fructose 6-phosphate <=> D-Fructose 1,6-bisphosphate. ATP + D-Fructose 6-phosphate <=> ADP + D-Fructose 1,6-bisphosphate (R00756, EC 2.7.1.11). Catalysed by 6-phosphofructokinase 1: Deipr_1157.
Oxaloacetate <=> Phosphoenolpyruvate. ATP + Oxaloacetate <=> ADP + Phosphoenolpyruvate + CO2 (R00341, EC 4.1.1.49). Catalysed by phosphoenolpyruvate carboxykinase (ATP): Deipr_0924.
2-Oxo-2,3-dihydrofuran-5-acetate <=> 3-Oxoadipate. 2-Oxo-2,3-dihydrofuran-5-acetate + H2O <=> 3-Oxoadipate (R02991, EC 3.1.1.24). Catalysed by 3-oxoadipate enol-lactonase: Deipr_0699.
3-(Methylthio)propanoyl-CoA <=> 3-(Methylthio)acryloyl-CoA. 3-(Methylthio)propanoyl-CoA + Acceptor <=> 3-(Methylthio)acryloyl-CoA + Reduced acceptor (R11130, EC 1.3.99.41). Catalysed by 3-(methylsulfanyl)propanoyl-CoA dehydrogenase: Deipr_1728.
Glycolate <=> Glyoxylate. Glycolate + Oxygen <=> Glyoxylate + Hydrogen peroxide (R00475, EC 1.1.3.15). Catalysed by glycolate dehydrogenase FAD-linked subunit: Deipr_2041; glycolate dehydrogenase iron-sulfur subunit: Deipr_2040.
Glycolate <=> Glyoxylate. Glycolate + Acceptor <=> Glyoxylate + Reduced acceptor (R00476, EC 1.1.99.14). Catalysed by glycolate dehydrogenase FAD-linked subunit: Deipr_2041; glycolate dehydrogenase iron-sulfur subunit: Deipr_2040.
(S)-Malate <=> Glyoxylate. (S)-Malate + CoA <=> Acetyl-CoA + H2O + Glyoxylate (R00472, EC 2.3.3.9). Catalysed by malate synthase: Deipr_1528.
Pyruvate <=> Phosphoenolpyruvate. ATP + Pyruvate <=> ADP + Phosphoenolpyruvate (R00200, EC 2.7.1.40). Catalysed by pyruvate kinase: Deipr_0004.
Pyruvate <=> Acetyl-CoA. Pyruvate + CoA + NAD+ <=> Acetyl-CoA + CO2 + NADH + H+ (R00209, EC 1.2.1.104). Catalysed by pyruvate dehydrogenase E1 component subunit alpha: Deipr_1844; pyruvate dehydrogenase E1 component subunit beta: Deipr_1843; pyruvate dehydrogenase E1 component: Deipr_1252; dihydrolipoyl dehydrogenase: Deipr_0027, Deipr_2271; pyruvate dehydrogenase E2 component (dihydrolipoyllysine-residue acetyltransferase): Deipr_1251.
Pyruvate + Succinate semialdehyde <=> 2,4-Dihydroxyhept-2-enedioate. Succinate semialdehyde + Pyruvate <=> 2,4-Dihydroxyhept-2-enedioate (R01647, EC 4.1.2.52). Catalysed by 4-hydroxy-2-oxoheptanedioate aldolase: Deipr_2140.
Succinate semialdehyde <=> Succinate. Succinate semialdehyde + NAD+ + H2O <=> Succinate + NADH + H+ (R00713, EC 1.2.1.16). Catalysed by succinate-semialdehyde dehydrogenase / glutarate-semialdehyde dehydrogenase: Deipr_2256.
Succinate semialdehyde <=> Succinate. Succinate semialdehyde + NADP+ + H2O <=> Succinate + NADPH + H+ (R00714, EC 1.2.1.16, 1.2.1.79). Catalysed by succinate-semialdehyde dehydrogenase / glutarate-semialdehyde dehydrogenase: Deipr_2256.
(S)-3-Hydroxybutanoyl-CoA <=> Acetoacetyl-CoA. (S)-3-Hydroxybutanoyl-CoA + NADP+ <=> Acetoacetyl-CoA + NADPH + H+ (R01976, EC 1.1.1.157). Catalysed by 3-hydroxybutyryl-CoA dehydrogenase: Deipr_0673, Deipr_1309.
L-Glutamate <=> L-Glutamine. 2 L-Glutamate + NADP+ <=> L-Glutamine + 2-Oxoglutarate + NADPH + H+ (R00114, EC 1.4.1.13). Catalysed by glutamate synthase (NADPH) large chain: Deipr_2013; glutamate synthase (NADPH) small chain: Deipr_2014.
L-Glutamate <=> 2-Oxoglutarate. L-Glutamate + NAD+ + H2O <=> 2-Oxoglutarate + Ammonia + NADH + H+ (R00243, EC 1.4.1.3). Catalysed by glutamate dehydrogenase (NAD(P)+): Deipr_0071, Deipr_0072.
2-Oxoglutarate <=> Succinyl-CoA. 2-Oxoglutarate + CoA + NAD+ <=> Succinyl-CoA + CO2 + NADH + H+ (R08549, EC 1.2.1.105). Catalysed by 2-oxoglutarate dehydrogenase E1 component: Deipr_1755; dihydrolipoyl dehydrogenase: Deipr_0027, Deipr_2271; 2-oxoglutarate dehydrogenase E2 component (dihydrolipoamide succinyltransferase): Deipr_1754.
L-Glutamate <=> L-Glutamyl-tRNA(Glu). tRNA(Glu) + L-Glutamate + ATP <=> L-Glutamyl-tRNA(Glu) + Diphosphate + AMP (R05578, EC 6.1.1.17). Catalysed by glutamyl-tRNA synthetase: Deipr_0825, Deipr_1009.
L-Glutamyl-tRNA(Glu) <=> (S)-4-Amino-5-oxopentanoate. L-Glutamyl-tRNA(Glu) + NADPH + H+ <=> (S)-4-Amino-5-oxopentanoate + tRNA(Glu) + NADP+ (R04109, EC 1.2.1.70). Catalysed by glutamyl-tRNA reductase: Deipr_1429.
(S)-4-Amino-5-oxopentanoate <=> 5-Aminolevulinate. 5-Aminolevulinate <=> (S)-4-Amino-5-oxopentanoate (R02272, EC 5.4.3.8). Catalysed by glutamate-1-semialdehyde 2,1-aminomutase: Deipr_0794.
5-Aminolevulinate <=> Porphobilinogen. 2 5-Aminolevulinate <=> Porphobilinogen + 2 H2O (R00036, EC 4.2.1.24). Catalysed by porphobilinogen synthase: Deipr_0991.
Porphobilinogen <=> Hydroxymethylbilane. 4 Porphobilinogen + H2O <=> Hydroxymethylbilane + 4 Ammonia (R00084, EC 2.5.1.61). Catalysed by hydroxymethylbilane synthase: Deipr_0186.
Hydroxymethylbilane <=> Uroporphyrinogen III. Hydroxymethylbilane <=> Uroporphyrinogen III + H2O (R03165, EC 4.2.1.75). Catalysed by uroporphyrinogen-III synthase: Deipr_1430.
Isocitrate <=> Glyoxylate. Isocitrate <=> Succinate + Glyoxylate (R00479, EC 4.1.3.1). Catalysed by isocitrate/methylisocitrate lyase: Deipr_1529.
3-Phospho-D-glycerate <=> 3-Phosphonooxypyruvate. 3-Phospho-D-glycerate + NAD+ <=> 3-Phosphonooxypyruvate + NADH + H+ (R01513, EC 1.1.1.95). Catalysed by D-3-phosphoglycerate dehydrogenase / 2-oxoglutarate reductase: Deipr_2555.
D-Ribose 5-phosphate <=> 5-Phospho-alpha-D-ribose 1-diphosphate. ATP + D-Ribose 5-phosphate <=> AMP + 5-Phospho-alpha-D-ribose 1-diphosphate (R01049, EC 2.7.6.1). Catalysed by ribose-phosphate pyrophosphokinase: Deipr_0601.
L-Serine <=> O-Acetyl-L-serine. L-Serine + Acetyl-CoA <=> O-Acetyl-L-serine + CoA (R00586, EC 2.3.1.30). Catalysed by serine O-acetyltransferase: Deipr_2244.
L-Serine <=> 5,10-Methylenetetrahydromethanopterin. L-Serine + 5,6,7,8-Tetrahydromethanopterin <=> 5,10-Methylenetetrahydromethanopterin + Glycine + H2O (R09099, EC 2.1.2.1). Catalysed by glycine hydroxymethyltransferase: Deipr_1567.
2-Phospho-D-glycerate <=> 3-Phospho-D-glycerate (R01518, EC 5.4.2.11, 5.4.2.12). Catalysed by 2,3-bisphosphoglycerate-dependent phosphoglycerate mutase: Deipr_0200; 2,3-bisphosphoglycerate-independent phosphoglycerate mutase: Deipr_0135.
alpha-D-Glucose 6-phosphate <=> beta-D-Fructose 6-phosphate (R02740, EC 5.3.1.9). Catalysed by glucose-6-phosphate isomerase: Deipr_0834.
4-Hydroxybenzoate <=> Phenol. 4-Hydroxybenzoate <=> Phenol + CO2 (R01238, EC 4.1.1.61). Catalysed by flavin prenyltransferase: Deipr_1626.
Formate <=> CO2. Formate + NAD+ <=> H+ + CO2 + NADH (R00519, EC 1.17.1.9). Catalysed by formate dehydrogenase major subunit: Deipr_2153.
L-Aspartate 4-semialdehyde <=> (2S,4S)-4-Hydroxy-2,3,4,5-tetrahydrodipicolinate. L-Aspartate 4-semialdehyde + Pyruvate <=> (2S,4S)-4-Hydroxy-2,3,4,5-tetrahydrodipicolinate + H2O (R10147, EC 4.3.3.7). Catalysed by 4-hydroxy-tetrahydrodipicolinate synthase: Deipr_1377.
2-Oxohept-3-enedioate <=> 2,4-Dihydroxyhept-2-enedioate. 2-Oxohept-3-enedioate + H2O <=> 2,4-Dihydroxyhept-2-enedioate (R04132, EC 4.2.1.-). Catalysed by 2-oxo-hept-3-ene-1,7-dioate hydratase: Deipr_2138.
3-Hydroxypimeloyl-CoA <=> 3-Oxopimeloyl-CoA. 3-Hydroxypimeloyl-CoA + NAD+ <=> 3-Oxopimeloyl-CoA + NADH + H+ (R05305, EC 1.1.1.35). Catalysed by 3-hydroxyacyl-CoA dehydrogenase: Deipr_0457.
3-Oxopimeloyl-CoA <=> Glutaryl-CoA. 3-Oxopimeloyl-CoA + CoA <=> Glutaryl-CoA + Acetyl-CoA (R05586, EC 2.3.1.16). Catalysed by acetyl-CoA acyltransferase: Deipr_0459.
Xanthine <=> Urate. Xanthine + NAD+ + H2O <=> Urate + NADH + H+ (R02103, EC 1.17.1.4). Catalysed by xanthine dehydrogenase YagR molybdenum-binding subunit: Deipr_2150, Deipr_2594; xanthine dehydrogenase YagS FAD-binding subunit: Deipr_2151, Deipr_2595; xanthine dehydrogenase YagT iron-sulfur-binding subunit: Deipr_2152, Deipr_2596.
Ammonia <=> L-Glutamine. ATP + L-Glutamate + Ammonia <=> ADP + Orthophosphate + L-Glutamine (R00253, EC 6.3.1.2). Catalysed by glutamine synthetase: Deipr_0851.
Acrylic acid <=> Acrylamide. Acrylic acid + Ammonia <=> Acrylamide + H2O (R05551, EC 3.5.1.4). Catalysed by amidase: Deipr_1090.
3'-Phosphoadenylyl sulfate <=> Adenylyl sulfate. 3'-Phosphoadenylyl sulfate + H2O <=> Adenylyl sulfate + Orthophosphate (R00508, EC 3.1.3.7). Catalysed by bifunctional oligoribonuclease and PAP phosphatase NrnA: Deipr_1201.
Thiosulfate <=> Sulfite. Thiosulfate + Cyanide ion <=> Sulfite + Thiocyanate (R01931, EC 2.8.1.1). Catalysed by thiosulfate/3-mercaptopyruvate sulfurtransferase: Deipr_0023, Deipr_0358.
O-Phospho-L-serine <=> L-Serine. O-Phospho-L-serine + H2O <=> L-Serine + Orthophosphate (R00582, EC 3.1.3.3). Catalysed by phosphoserine phosphatase: Deipr_2557.
D-Fructose 1-phosphate <=> Glycerone phosphate. D-Fructose 1-phosphate <=> Glycerone phosphate + D-Glyceraldehyde (R02568, EC 4.1.2.13). Catalysed by fructose-bisphosphate aldolase, class II: Deipr_2020.
D-Glucono-1,5-lactone <=> D-Gluconic acid. D-Glucono-1,5-lactone + H2O <=> D-Gluconic acid (R01519, EC 3.1.1.17). Catalysed by gluconolactonase: Deipr_1757.
beta-D-Glucose <=> beta-D-Glucose 6-phosphate. Polyphosphate + beta-D-Glucose <=> Polyphosphate + beta-D-Glucose 6-phosphate (R02187, EC 2.7.1.63). Catalysed by polyphosphate glucokinase: Deipr_1279.
alpha-D-Glucose <=> alpha-D-Glucose 6-phosphate. Polyphosphate + alpha-D-Glucose <=> Polyphosphate + alpha-D-Glucose 6-phosphate (R02189, EC 2.7.1.63). Catalysed by polyphosphate glucokinase: Deipr_1279.
D-Glucose 1-phosphate <=> alpha-D-Glucose 6-phosphate (R00959, EC 5.4.2.2). Catalysed by phosphoglucomutase: Deipr_1398.
Benzoyl phosphate <=> Benzoate. Benzoyl phosphate + H2O <=> Benzoate + Orthophosphate (R01421, EC 3.6.1.7). Catalysed by acylphosphatase: Deipr_1401.
Pyridoxine <=> Pyridoxal. Pyridoxine + NADP+ <=> Pyridoxal + NADPH + H+ (R01708, EC 1.1.1.65). Catalysed by pyridoxine 4-dehydrogenase: Deipr_1291.
Pyridoxamine <=> Pyridoxal. Pyridoxamine + H2O + Oxygen <=> Pyridoxal + Ammonia + Hydrogen peroxide (R01710, EC 1.4.3.5). Catalysed by pyridoxamine 5'-phosphate oxidase: Deipr_1033, Deipr_2663.
Pyridoxine <=> Pyridoxal. Pyridoxine + Oxygen <=> Pyridoxal + Hydrogen peroxide (R01711, EC 1.4.3.5). Catalysed by pyridoxamine 5'-phosphate oxidase: Deipr_1033, Deipr_2663.
L-Homoserine <=> O-Phospho-L-homoserine. ATP + L-Homoserine <=> ADP + O-Phospho-L-homoserine (R01771, EC 2.7.1.39). Catalysed by homoserine kinase: Deipr_0155.
O-Phospho-L-homoserine <=> L-Threonine. O-Phospho-L-homoserine + H2O <=> L-Threonine + Orthophosphate (R01466, EC 4.2.3.1). Catalysed by threonine synthase: Deipr_1379.
L-Homoserine <=> L-Aspartate 4-semialdehyde. L-Homoserine + NAD+ <=> L-Aspartate 4-semialdehyde + NADH + H+ (R01773, EC 1.1.1.3). Catalysed by homoserine dehydrogenase: Deipr_0766.
L-Homoserine <=> L-Aspartate 4-semialdehyde. L-Homoserine + NADP+ <=> L-Aspartate 4-semialdehyde + NADPH + H+ (R01775, EC 1.1.1.3). Catalysed by homoserine dehydrogenase: Deipr_0766.
L-Homoserine <=> O-Succinyl-L-homoserine. Succinyl-CoA + L-Homoserine <=> CoA + O-Succinyl-L-homoserine (R01777, EC 2.3.1.46). Catalysed by homoserine O-acetyltransferase/O-succinyltransferase: Deipr_2274.
(S)-Lactate <=> Pyruvate. (S)-Lactate + NAD+ <=> Pyruvate + NADH + H+ (R00703, EC 1.1.1.27). Catalysed by L-lactate dehydrogenase: Deipr_1978.
epsilon-Caprolactone <=> 6-Hydroxyhexanoic acid. epsilon-Caprolactone + H2O <=> 6-Hydroxyhexanoic acid (R03751, EC 3.1.1.17). Catalysed by gluconolactonase: Deipr_1757.
4-Hydroxyphenylacetate <=> 3,4-Dihydroxyphenylacetate. 4-Hydroxyphenylacetate + Oxygen + NADH + H+ <=> 3,4-Dihydroxyphenylacetate + NAD+ + H2O (R02698, EC 1.14.14.9). Catalysed by 4-hydroxyphenylacetate 3-monooxygenase: Deipr_2619.
meso-2,6-Diaminoheptanedioate <=> L-Lysine. meso-2,6-Diaminoheptanedioate <=> L-Lysine + CO2 (R00451, EC 4.1.1.20). Catalysed by diaminopimelate decarboxylase: Deipr_0627, Deipr_1375.
D-Fructose <=> D-Fructose 1-phosphate. Protein N(pi)-phospho-L-histidine + D-Fructose <=> Protein histidine + D-Fructose 1-phosphate (R03232, EC 2.7.1.202). Catalysed by fructose PTS system EIIBC or EIIC component: Deipr_2223.
2-Carboxy-2,5-dihydro-5-oxofuran-2-acetate <=> 2-Oxo-2,3-dihydrofuran-5-acetate. 2-Carboxy-2,5-dihydro-5-oxofuran-2-acetate <=> 2-Oxo-2,3-dihydrofuran-5-acetate + CO2 (R03470, EC 4.1.1.44). Catalysed by 4-carboxymuconolactone decarboxylase: Deipr_1169.
7-Methyl-3-oxo-6-octenoyl-CoA <=> 5-Methylhex-4-enoyl-CoA + Acetyl-CoA. 7-Methyl-3-oxo-6-octenoyl-CoA + CoA <=> 5-Methylhex-4-enoyl-CoA + Acetyl-CoA (R08091, EC 2.3.1.16). Catalysed by acetyl-CoA acyltransferase: Deipr_0459.
5-Methyl-3-oxo-4-hexenoyl-CoA <=> 3-Methylcrotonyl-CoA. 5-Methyl-3-oxo-4-hexenoyl-CoA + CoA <=> 3-Methylcrotonyl-CoA + Acetyl-CoA (R08095, EC 2.3.1.16). Catalysed by acetyl-CoA acyltransferase: Deipr_0459.
O-Phospho-L-serine <=> 3-Phosphonooxypyruvate. O-Phospho-L-serine + 2-Oxoglutarate <=> 3-Phosphonooxypyruvate + L-Glutamate (R04173, EC 2.6.1.52). Catalysed by phosphoserine aminotransferase: Deipr_2556.
2,3,4,5-Tetrahydrodipicolinate <=> (2S,4S)-4-Hydroxy-2,3,4,5-tetrahydrodipicolinate. 2,3,4,5-Tetrahydrodipicolinate + NAD+ + H2O <=> (2S,4S)-4-Hydroxy-2,3,4,5-tetrahydrodipicolinate + NADH + H+ (R04198, EC 1.17.1.8). Catalysed by 4-hydroxy-tetrahydrodipicolinate reductase: Deipr_1378.
2,3,4,5-Tetrahydrodipicolinate <=> (2S,4S)-4-Hydroxy-2,3,4,5-tetrahydrodipicolinate. 2,3,4,5-Tetrahydrodipicolinate + NADP+ + H2O <=> (2S,4S)-4-Hydroxy-2,3,4,5-tetrahydrodipicolinate + NADPH + H+ (R04199, EC 1.17.1.8). Catalysed by 4-hydroxy-tetrahydrodipicolinate reductase: Deipr_1378.
Benzoylacetyl-CoA <=> Benzoyl-CoA. Benzoylacetyl-CoA + CoA <=> Benzoyl-CoA + Acetyl-CoA (R05506, EC 2.3.1.16). Catalysed by acetyl-CoA acyltransferase: Deipr_0459.
Phenylpropanoate <=> cis-3-(Carboxy-ethyl)-3,5-cyclo-hexadiene-1,2-diol. Phenylpropanoate + Oxygen + NADH + H+ <=> cis-3-(Carboxy-ethyl)-3,5-cyclo-hexadiene-1,2-diol + NAD+ (R06782, EC 1.14.12.19). Catalysed by 3-phenylpropionate/trans-cinnamate dioxygenase ferredoxin component: Deipr_0604.
2-Phenylacetamide <=> Phenylacetic acid. 2-Phenylacetamide + H2O <=> Phenylacetic acid + Ammonia (R02540, EC 3.5.1.4). Catalysed by amidase: Deipr_1090.
Benzamide <=> Benzoate. Benzamide + H2O <=> Benzoate + Ammonia (R05590, EC 3.5.1.4). Catalysed by amidase: Deipr_1090.
3,24-Dioxocholest-4-en-26-oyl-CoA <=> 3-Oxochol-4-en-24-oyl-CoA. 3,24-Dioxocholest-4-en-26-oyl-CoA + CoA <=> 3-Oxochol-4-en-24-oyl-CoA + Propanoyl-CoA (R13467, EC 2.3.1.16). Catalysed by acetyl-CoA acyltransferase: Deipr_0459.
3,22-Dioxochol-4-en-24-oyl-CoA <=> 3-Oxopregnene-20-carboxyl-CoA. 3,22-Dioxochol-4-en-24-oyl-CoA + CoA <=> 3-Oxopregnene-20-carboxyl-CoA + Acetyl-CoA (R13471, EC 2.3.1.16). Catalysed by acetyl-CoA acyltransferase: Deipr_0459.
3-[(3aS,4S,5R,7aS)-5-Hydroxy-7a-methyl-1-oxooctahydro-1H-inden-4-yl]-3-oxopropanoyl-CoA <=> (3aS,4S,5R,7aS)-5-Hydroxy-7a-methyl-1-oxooctahydro-1H-indene-4-carboxyl-CoA + Acetyl-CoA. 3-[(3aS,4S,5R,7aS)-5-Hydroxy-7a-methyl-1-oxooctahydro-1H-inden-4-yl]-3-oxopropanoyl-CoA + CoA <=> (3aS,4S,5R,7aS)-5-Hydroxy-7a-methyl-1-oxooctahydro-1H-indene-4-carboxyl-CoA + Acetyl-CoA (R13479, EC 2.3.1.16). Catalysed by acetyl-CoA acyltransferase: Deipr_0459.
9-Carboxy-6-methyl-3,7-dioxononanoyl-CoA <=> 7-Carboxy-4-methyl-5-oxoheptanoyl-CoA. 9-Carboxy-6-methyl-3,7-dioxononanoyl-CoA + CoA <=> 7-Carboxy-4-methyl-5-oxoheptanoyl-CoA + Acetyl-CoA (R13483, EC 2.3.1.16). Catalysed by acetyl-CoA acyltransferase: Deipr_0459.

[Modules complete in this genome]
Pentose phosphate pathway, non-oxidative phase, fructose-6P => ribose-5P (M00007)
Phosphate acetyltransferase-acetate kinase pathway, acetyl-CoA => acetate (M00579)
CAM (Crassulacean acid metabolism), dark (M00168)

[Related pathways]
Glycolysis / Gluconeogenesis; Citrate cycle (TCA cycle); Pentose phosphate pathway; Pentose and glucuronate interconversions; Fructose and mannose metabolism; Ascorbate and aldarate metabolism; Purine metabolism; Glycine, serine and threonine metabolism; Lysine biosynthesis; Lysine degradation; Tyrosine metabolism; Phenylalanine metabolism; Benzoate degradation; Inositol phosphate metabolism; Pyruvate metabolism; Aminobenzoate degradation; Glyoxylate and dicarboxylate metabolism; Styrene degradation; Methane metabolism; Carbon fixation by Calvin cycle; Other carbon fixation pathways; Vitamin B6 metabolism; Nicotinate and nicotinamide metabolism; Pinene, camphor and geraniol degradation; Nitrogen metabolism; Sulfur metabolism; Steroid degradation
